Anaplerotic Reactions in an organism or community that the file does not name
Subsystem of P1_G5 (Mvgnu/glyclact), a genome-scale metabolic model of an organism or community that the file does not name. It holds 7 reactions and 9 genes.
The model file names no subsystems; reactions are grouped by the subsystem or pathway that their identifiers have in BiGG, VMH, KEGG or MetaCyc, so a group may be only a fragment of its pathway.

1. Isocitrate lyase, EC 4.1.3.1
   Isocitrate → Glyoxylate + Succinate  (cytosol)
   Genes: IMGEGHBA_03063
   Rhea 13245, 13246; KEGG R00479; MetaNetX MNXR100789

2. Malate synthase, EC 2.3.3.9
   Acetyl-CoA + Glyoxylate + H2O → CoA + H+ + L-Malate  (cytosol)
   Genes: IMGEGHBA_04163
   Rhea 18181, 18182; KEGG R00472; MetaNetX MNXR101347

3. Malic enzyme (NAD), EC 1.1.1.38, 1.1.1.39
   L-Malate + NAD+ → CO2 + NADH + Pyruvate  (cytosol)
   Genes: IMGEGHBA_00590
   Rhea 12653, 12654; KEGG R00214; MetaNetX MNXR101446

4. Malic enzyme (NADP), EC 1.1.1.40
   L-Malate + NADP+ → CO2 + NADPH + Pyruvate  (cytosol)
   Genes: IMGEGHBA_00590 or IMGEGHBA_01628
   Rhea 18253, 18254; KEGG R00216; MetaNetX MNXR101443

5. Inorganic diphosphatase, EC 3.6.1.1
   H2O + Diphosphate → H+ + 2 Phosphate  (cytosol)
   Genes: IMGEGHBA_00700 or IMGEGHBA_01213 or IMGEGHBA_02954 or IMGEGHBA_04129
   Rhea 24576, 24577; KEGG R00004; MetaNetX MNXR100808

6. Inorganic triphosphatase, EC 3.6.1.25
   H2O + Inorganic triphosphate → H+ + Phosphate + Diphosphate  (cytosol)
   Genes: IMGEGHBA_00700 or IMGEGHBA_02954
   Rhea 14157, 14158; KEGG R00138; MetaNetX MNXR103069

7. Phosphoenolpyruvate carboxykinase, EC 4.1.1.49
   ATP + Oxaloacetate → ADP + CO2 + Phosphoenolpyruvate  (cytosol)
   Genes: IMGEGHBA_01362
   Rhea 18617, 18618; KEGG R00341; MetaNetX MNXR103099

Genes: IMGEGHBA_03063, IMGEGHBA_04163, IMGEGHBA_00590, IMGEGHBA_01628, IMGEGHBA_00700, IMGEGHBA_01213, IMGEGHBA_02954, IMGEGHBA_04129, IMGEGHBA_01362